Glycolysis / gluconeogenesis in Saccharomyces cerevisiae S288C
Subsystem of The Consensus Genome-Scale Metabolic Model of Yeast (hongzhonglu/digital_cell_course), a genome-scale metabolic model of Saccharomyces cerevisiae S288C. It holds 25 reactions and 42 genes.

1. mitochondrial alcohol dehydrogenase (r_0165), EC 1.1.1.1
   acetaldehyde + H+ + NADH → ethanol + NAD  (mitochondrion)
   Genes: ADH4 or ADH3
   Evidence: PMID 12499363
   KEGG R00754; MetaNetX MNXR95725

2. D-fructose 1-phosphate D-glyceraldehyde-3-phosphate-lyase (r_0322), EC 4.1.2.13
   D-fructose 1-phosphate ⇌ D-glyceraldehyde + dihydroxyacetone phosphate  (cytoplasm)
   Genes: FBA1
   KEGG R02568; MetaNetX MNXR99460

3. fructose-bisphosphate aldolase (r_0450), EC 4.1.2.13
   D-fructose 1,6-bisphosphate ⇌ dihydroxyacetone phosphate + glyceraldehyde 3-phosphate  (cytoplasm)
   Genes: FBA1
   Evidence: PMID 8435847
   MetaNetX MNXR124532

4. sedoheptulose 1,7-bisphosphate D-glyceraldehyde-3-phosphate-lyase (r_0990), EC 4.1.2.13
   sedoheptulose 1,7-bisphosphate ⇌ D-erythrose 4-phosphate + dihydroxyacetone phosphate  (cytoplasm)
   Genes: FBA1
   KEGG R01829; MetaNetX MNXR99461

5. triose-phosphate isomerase (r_1054), EC 5.3.1.1
   dihydroxyacetone phosphate ⇌ glyceraldehyde 3-phosphate  (cytoplasm)
   Genes: TPI1
   Evidence: PMID 6759603
   KEGG R01015; MetaNetX MNXR104918

6. glyceraldehyde-3-phosphate dehydrogenase (r_0486), EC 1.2.1.12
   glyceraldehyde 3-phosphate + NAD + phosphate ⇌ 1,3-bisphospho-D-glycerate + H+ + NADH  (cytoplasm)
   Genes: TDH3 or TDH1 or TDH2
   Evidence: PMID 3905788
   KEGG R01061; MetaNetX MNXR100040

7. diphosphoglyceromutase (r_0356), EC 5.4.2.11
   1,3-bisphospho-D-glycerate ⇌ 2,3-bisphospho-D-glyceric acid + H+  (cytoplasm)
   Genes: GPM1
   Evidence: PMID 6313356
   KEGG R01662; MetaNetX MNXR107112

8. phosphoglycerate kinase (r_0892), EC 2.7.2.3
   1,3-bisphospho-D-glycerate + ADP ⇌ 3-phosphonato-D-glycerate(3-) + ATP  (cytoplasm)
   Genes: PGK1
   Evidence: PMID 6347186
   KEGG R01512; MetaNetX MNXR102538

9. phosphoglycerate mutase (r_0893), EC 5.4.2.11
   3-phosphonato-D-glycerate(3-) ⇌ 2-phospho-D-glyceric acid  (cytoplasm)
   Genes: YOR283W or GPM1
   Evidence: PMID 3033435
   KEGG R01518; MetaNetX MNXR102547

10. enolase (r_0366), EC 4.2.1.11
   2-phospho-D-glyceric acid ⇌ H2O + phosphoenolpyruvate  (cytoplasm)
   Genes: ERR2 or ENO1 or ENO2 or ERR3 or ERR1
   Evidence: PMID 7520111
   KEGG R00658; MetaNetX MNXR97932

11. pyruvate kinase (r_0962), EC 2.7.1.40
   ADP + H+ + phosphoenolpyruvate → ATP + pyruvate  (cytoplasm)
   Genes: CDC19 or PYK2
   Evidence: PMID 6185493
   KEGG R00200; MetaNetX MNXR103371

12. pyruvate decarboxylase (r_0959), EC 4.1.1.-, 4.1.1.1, 4.1.1.43, 4.1.1.74
   H+ + pyruvate → acetaldehyde + CO2  (cytoplasm)
   Genes: PDC6 or PDC1 or PDC5
   KEGG R00224; MetaNetX MNXR103379

13. aldehyde dehydrogenase (acetaldehyde, NADP) (r_0173), EC 1.2.1.4
   acetaldehyde + H2O + NADP(+) → acetate + 2 H+ + NADPH  (cytoplasm)
   Genes: ALD6
   Evidence: PMID 15256563
   KEGG R00711; MetaNetX MNXR95750

14. pyruvate decarboxylase (acetoin-forming) (r_0960), EC 4.1.1.-, 4.1.1.1, 4.1.1.43, 4.1.1.74
   acetaldehyde + H+ + pyruvate → (R)-acetoin + CO2  (cytoplasm)
   Genes: PDC6 or PDC1 or PDC5
   Evidence: PMID 12902239
   MetaNetX MNXR103380

15. alcohol dehydrogenase, (acetaldehyde to ethanol) (r_2115), EC 1.1.1.1
   acetaldehyde + H+ + NADH → ethanol + NAD  (cytoplasm)
   Genes: ADH5 or ADH1
   Evidence: PMID 12499363
   KEGG R00754; MetaNetX MNXR95725

16. alcohol dehydrogenase (ethanol to acetaldehyde) (r_0163), EC 1.1.1.1
   ethanol + NAD → acetaldehyde + H+ + NADH  (cytoplasm)
   Genes: ADH2
   Evidence: PMID 12702265
   KEGG R00754; MetaNetX MNXR95725

17. acetaldehyde dehydrogenase (r_2116), EC 1.2.1.3
   acetaldehyde + H2O + NAD → acetate + 2 H+ + NADH  (cytoplasm)
   Genes: HFD1 or ALD2 or ALD5 or ALD4
   KEGG R00710; MetaNetX MNXR95749
   Note: MetaNetX ID curated (PR #220) | KEGG ID curated (PR #220) | model.S(601,851) curated (PR #222)

18. hexokinase (D-fructose:ATP) (r_0533), EC 2.7.1.1
   ATP + D-fructose → ADP + D-fructose 6-phosphate + H+  (cytoplasm)
   Genes: NGK1 or HXK1 or HXK2
   KEGG R00760; MetaNetX MNXR106668

19. glucose-6-phosphate isomerase (r_0467), EC 5.3.1.9
   D-glucose 6-phosphate ⇌ D-fructose 6-phosphate  (cytoplasm)
   Genes: PGI1
   Evidence: PMID 8435847
   KEGG R00771; MetaNetX MNXR106678
   Note: alternative MetaNetX ID MNXR130328 (PR #220)

20. phosphofructokinase (r_0886), EC 2.7.1.11
   ATP + D-fructose 6-phosphate → ADP + D-fructose 1,6-bisphosphate + H+  (cytoplasm)
   Genes: PFK1 and PFK2
   Evidence: PMID 3007939
   KEGG R00756; MetaNetX MNXR106666

21. hexokinase (D-glucose:ATP) (r_0534), EC 2.7.1.1, 2.7.1.2
   ATP + D-glucose → ADP + D-glucose 6-phosphate + H+  (cytoplasm)
   Genes: NGK1 or GLK1 or HXK1 or HXK2 or EMI2
   Evidence: PMID 6394965
   KEGG R00299; MetaNetX MNXR100612

22. hexokinase (D-mannose:ATP) (r_0535), EC 2.7.1.1
   ATP + D-mannose → ADP + D-mannose 6-phosphate + H+  (cytoplasm)
   Genes: NGK1 or HXK1 or HXK2
   KEGG R01326; MetaNetX MNXR95795

23. pyruvate dehydrogenase (r_0961), EC 1.2.4.1, 1.8.1.4, 2.3.1.12
   CoA + NAD + pyruvate → acetyl-CoA + CO2 + NADH  (mitochondrion)
   Genes: PDB1 and PDA1 and LPD1 and PDX1 and LAT1
   Evidence: PMID 8433986
   KEGG R00209; MetaNetX MNXR102425

24. phosphofructokinase (s7p) (r_0887), EC 2.7.1.11
   ATP + sedoheptulose 7-phosphate → ADP + H+ + sedoheptulose 1,7-bisphosphate  (cytoplasm)
   Genes: PFK1 and PFK2
   KEGG R01843; MetaNetX MNXR102510

25. sedoheptulose bisphosphatase (r_2126), EC 3.1.3.37
   H2O + sedoheptulose 1,7-bisphosphate → phosphate + sedoheptulose 7-phosphate  (cytoplasm)
   Genes: SHB17
   Evidence: PMID 21663798, 22672422
   KEGG R01845; MetaNetX MNXR104279
   Note: model.S(610,855) curated (PR #222)